Path2Models BMID000000142624: Biosynthesis of siderophore group nonribosomal peptides
Organism: Corynebacterium callunae DSM 20147
1 reaction and 1 gene.
The model assigns no subsystems; reactions are grouped by the KEGG pathway of their KEGG reaction, so a group may be only a fragment of its pathway. Arrows are two-way because the pipeline did not curate directions.

1. chorismate hydroxymutase (MNXR3070_i), EC 5.4.4.2, 5.4.99.6
   chorismate(2-) ⇌ isochorismate(2-)  (intracellular)
   Genes: H924_05965